Path2Models BMID000000141863: beta-Alanine metabolism
Organism: Paenibacillus polymyxa (strain E681)
8 reactions and 8 genes.
The model assigns no subsystems; reactions are grouped by the KEGG pathway of their KEGG reaction, so a group may be only a fragment of its pathway. Arrows are two-way because the pipeline did not curate directions.

1. S-adenosylmethioninamine:spermidine 3-aminopropyltransferase, EC 2.5.1.16, 2.5.1.22
   H(+) + 5'-S-methyl-5'-thioadenosine + spermine(4+) <=> spermidine(3+) + S-adenosylmethioninaminium  (intracellular)
   Genes: PPE_00120

2. beta-alanine:2-oxoglutarate aminotransferase, EC 2.6.1.19, 2.6.1.55
   3-oxopropanoate + L-glutamate <=> beta-alanine zwitterion + 2-oxoglutarate  (intracellular)
   Genes: PPE_02351

3. (R)-Pantoate:beta-alanine ligase (AMP-forming), EC 6.3.2.1
   H(+) + diphosphate(3-) + AMP + (R)-pantothenate <=> beta-alanine zwitterion + ATP + (R)-pantoate  (intracellular)
   Genes: PPE_02712 or MetaCyc_GH6J_2704_MONOMER

4. L-aspartate 1-carboxy-lyase (beta-alanine-forming), EC 4.1.1.11, 4.1.1.15
   H(+) + L-aspartate(1-) <=> CO(2) + beta-alanine zwitterion  (intracellular)
   Genes: PPE_02711 or MetaCyc_GH6J_2703_MONOMER

5. L-Alanine:3-oxopropanoate aminotransferase, EC 2.6.1.18
   3-oxopropanoate + L-alanine zwitterion <=> beta-alanine zwitterion + pyruvate  (intracellular)
   Genes: PPE_02351

6. N-Carbamoyl-beta-alanine amidohydrolase, EC 3.5.1.6
   2 H(+) + H2O + N-carbamoyl-beta-alaninate <=> CO(2) + beta-alanine zwitterion + NH4(+)  (intracellular)
   Genes: MetaCyc_GH6J_2228_MONOMER

7. 5,6-Dihydrouracil:NADP+ oxidoreductase, EC 1.3.1.1, 1.3.1.2
   H(+) + uracil + NADPH <=> NADP(+) + 5,6-dihydrouracil  (intracellular)

8. 5,6-Dihydrouracil amidohydrolase, EC 3.5.2.2
   H2O + 5,6-dihydrouracil <=> H(+) + N-carbamoyl-beta-alaninate  (intracellular)
   Genes: MetaCyc_GH6J_3092_MONOMER

Genes: PPE_00120, PPE_02351, PPE_02712, MetaCyc_GH6J_2704_MONOMER, PPE_02711, MetaCyc_GH6J_2703_MONOMER, MetaCyc_GH6J_3092_MONOMER, MetaCyc_GH6J_2228_MONOMER